Fatty acid elongation in an organism or community that the file does not name
Subsystem of iGEL601 (margu2/iGEL604-GEM), a genome-scale metabolic model of an organism or community that the file does not name. It holds 18 reactions and 6 genes.
The model file names no subsystems; reactions are grouped by the subsystem or pathway that their identifiers have in BiGG, VMH, KEGG or MetaCyc, so a group may be only a fragment of its pathway.

1. (S)-3-Hydroxydodecanoyl-CoA hydro-lyase
   (S)-3-Hydroxydodecanoyl-CoA <=> H2O + 2-trans-Dodecenoyl-CoA
   Genes: IB49_09530 or IB49_05315
   KEGG R04170

2. (S)-3-Hydroxyhexadecanoyl-CoA:NAD+ oxidoreductase
   NAD+ + (S)-3-Hydroxyhexadecanoyl-CoA <=> NADH + H+ + 3-Oxopalmitoyl-CoA
   Genes: IB49_09530
   KEGG R04737

3. myristoyl-CoA:acetylCoA C-myristoyltransferase
   CoA + 3-Oxopalmitoyl-CoA => Acetyl-CoA + Tetradecanoyl-CoA
   Genes: IB49_01860 or IB49_07135 or IB49_05740
   KEGG R03991

4. (S)-3-Hydroxyhexadecanoyl-CoA hydro-lyase
   (S)-3-Hydroxyhexadecanoyl-CoA <=> H2O + trans-Hexadec-2-enoyl-CoA
   Genes: IB49_09530 or IB49_05315
   KEGG R04738

5. (S)-3-Hydroxytetradecanoyl-CoA:NAD+ oxidoreductase
   NAD+ + (S)-3-Hydroxytetradecanoyl-CoA <=> NADH + H+ + 3-Oxotetradecanoyl-CoA
   Genes: IB49_09530
   KEGG R04739

6. Lauroyl-CoA:acetyl-CoA C-acyltransferase
   CoA + 3-Oxotetradecanoyl-CoA => Acetyl-CoA + Lauroyl-CoA
   Genes: IB49_01860 or IB49_07135 or IB49_05740
   KEGG R03858

7. (S)-3-Hydroxytetradecanoyl-CoA hydro-lyase
   (S)-3-Hydroxytetradecanoyl-CoA <=> H2O + trans-Tetradec-2-enoyl-CoA
   Genes: IB49_09530 or IB49_05315
   KEGG R04740

8. (S)-3-hydroxydodecanoyl-CoA:NAD+ oxidoreductase
   NAD+ + (S)-3-Hydroxydodecanoyl-CoA <=> NADH + H+ + 3-Oxododecanoyl-CoA
   Genes: IB49_09530
   KEGG R04741

9. Decanoyl-CoA:acetyl-CoA C-acyltransferase
   CoA + 3-Oxododecanoyl-CoA => Acetyl-CoA + Decanoyl-CoA
   Genes: IB49_01860 or IB49_07135 or IB49_05740
   KEGG R04742

10. (S)-hydroxydecanoyl-CoA:NAD+ oxidoreductase
   NAD+ + (S)-Hydroxydecanoyl-CoA <=> NADH + H+ + 3-Oxodecanoyl-CoA
   Genes: IB49_09530
   KEGG R04743

11. Octanoyl-CoA:acetyl-CoA C-acyltransferase
   CoA + 3-Oxodecanoyl-CoA => Acetyl-CoA + Octanoyl-CoA
   Genes: IB49_01860 or IB49_07135 or IB49_05740
   KEGG R03778

12. (S)-Hydroxydecanoyl-CoA hydro-lyase
   (S)-Hydroxydecanoyl-CoA <=> H2O + trans-Dec-2-enoyl-CoA
   Genes: IB49_09530 or IB49_05315
   KEGG R04744

13. (S)-hydroxyoctanoyl-CoA:NAD+ oxidoreductase
   NAD+ + (S)-3-Hydroxyoctanoyl-CoA <=> NADH + H+ + 3-Oxooctanoyl-CoA
   Genes: IB49_09530
   KEGG R04745

14. Hexanoyl-CoA:acetyl-CoA C-acyltransferase
   CoA + 3-Oxooctanoyl-CoA => Acetyl-CoA + Hexanoyl-CoA
   Genes: IB49_01860 or IB49_07135 or IB49_05740
   KEGG R04747

15. (S)-Hydroxyoctanoyl-CoA hydro-lyase
   (S)-3-Hydroxyoctanoyl-CoA <=> H2O + trans-Oct-2-enoyl-CoA
   Genes: IB49_09530 or IB49_05315
   KEGG R04746

16. (S)-hydroxyhexanoyl-CoA:NAD+ oxidoreductase
   NAD+ + (S)-Hydroxyhexanoyl-CoA <=> NADH + H+ + 3-Oxohexanoyl-CoA
   Genes: IB49_09530
   KEGG R04748

17. butanoyl-CoA:acetyl-CoA C-butanoyltransferase
   CoA + 3-Oxohexanoyl-CoA => Acetyl-CoA + Butanoyl-CoA
   Genes: IB49_09535 or IB49_01860 or IB49_07135 or IB49_05740
   KEGG R01177

18. (S)-Hydroxyhexanoyl-CoA hydro-lyase
   (S)-Hydroxyhexanoyl-CoA <=> H2O + trans-Hex-2-enoyl-CoA
   Genes: IB49_09530 or IB49_05315
   KEGG R04749

Genes: IB49_09535, IB49_01860, IB49_07135, IB49_05740, IB49_09530, IB49_05315